Naphthalene degradation - Enterococcus faecalis 7L76
KEGG pathway ene00626
Organism: Enterococcus faecalis 7L76 (Prokaryotes > Bacteria > Bacilli > Enterococcus)
Genes are placed on KEGG's reference pathway by orthology. The organism may not use every step.
Class: Metabolism > Xenobiotics biodegradation and metabolism

[Reactions]
- 1-Hydroxymethylnaphthalene => 1-Naphthaldehyde. 1-Hydroxymethylnaphthalene + NAD+ <=> 1-Naphthaldehyde + NADH + H+ (R06917, EC 1.1.1.1). Catalysed by alcohol dehydrogenase: ENT_01630; acetaldehyde dehydrogenase / alcohol dehydrogenase: ENT_21890.
- (2-Naphthyl)methanol => 2-Naphthaldehyde. (2-Naphthyl)methanol + NAD+ <=> 2-Naphthaldehyde + NADH + H+ (R06927, EC 1.1.1.1). Catalysed by alcohol dehydrogenase: ENT_01630; acetaldehyde dehydrogenase / alcohol dehydrogenase: ENT_21890.
